One subsystem of Fischerella-sp-NIES-3754 (paromita98/RECONSTRUCTION-OF-GENOME-SCALE-METABOLIC-MODEL), a genome-scale metabolic model of an organism or community that the file does not name: 7 reactions and 2 genes.

reaction | equation | compartment | EC | gene rule | PMID
L-Cysteine hydrogen-sulfide-lyase (deaminating; pyruvate-forming) | H2O + L-Cysteine → H+ + Pyruvate + NH3 + H2S | cytosol | 4.4.1.1, 4.4.1.28 | NZ_AP017305_1_3007433_3006501 or NZ_AP017305_1_563654_564577 | -
L-Cystine L-Cysteine-lyase (deaminating) | H2O + L-Cystine ⇌ Pyruvate + NH3 + Thiocysteine | cytosol | 4.4.1.13, 4.4.1.6, 4.4.1.8 | - | -
Cystathionine L-homocysteine-lyase (deaminating) | H2O + Cystathionine → Pyruvate + NH3 + Homocysteine | cytosol | 4.4.1.13, 4.4.1.6, 4.4.1.8 | - | -
Selenocystathionine L-homocysteine-lyase (deaminating) | H2O + Selenocystathionine → Pyruvate + NH3 + Selenohomocysteine | cytosol | 4.4.1.13, 4.4.1.6, 4.4.1.8 | - | -
S-Alkyl-L-cysteine alkylthiol-lyase (deaminating) | H2O + H+ + S-Alkyl-L-cysteine → Pyruvate + NH3 + Alkyl thiol | cytosol | 4.4.1.13, 4.4.1.6, 4.4.1.8 | - | -
RS-CH2-CH(NH3+)COO- thiol-lyase (deaminating) | H2O + H+ + S-Aryl-L-cysteine → Pyruvate + NH3 + RSH | cytosol | 4.4.1.13, 4.4.1.6, 4.4.1.8 | - | -
L-cystathionine L-homocysteine-lyase (deaminating; pyruvate-forming) | H2O + (2R)-2-azaniumyl-4-{[(2R)-2-azaniumyl-2-carboxylatoethyl]sulfanyl}butanoate → Pyruvate + NH3 + Homocysteine | cytosol | 4.4.1.13, 4.4.1.6, 4.4.1.8 | - | -

Subsystem: glucosinolate biosynthesis from dihomomethionine